A KEGG organism pathway
Organism: Sphingobium amiense (Prokaryotes > Bacteria > Alphaproteobacteria > Sphingobium) (part 2 of 8)
Derived from the reference map by orthology, which does not show that the pathway is active here.

Reaction sequence 7
1. alpha-D-Glucose <=> alpha-D-Glucose 6-phosphate. ATP + alpha-D-Glucose <=> ADP + alpha-D-Glucose 6-phosphate (R01786, EC 2.7.1.2). Catalysed by glucokinase: SAMIE_1006230, SAMIE_1007740.
2. alpha-D-Glucose 6-phosphate <=> D-Fructose 6-phosphate (R13199, EC 5.3.1.9). Catalysed by glucose-6-phosphate isomerase: SAMIE_1007850.
3. D-Fructose 6-phosphate <=> D-Fructose 1,6-bisphosphate. ATP + D-Fructose 6-phosphate <=> ADP + D-Fructose 1,6-bisphosphate (R00756, EC 2.7.1.11). Catalysed by 6-phosphofructokinase 2: SAMIE_1011210.
4. D-Fructose 1,6-bisphosphate <=> Glycerone phosphate + D-Glyceraldehyde 3-phosphate (R01068, EC 4.1.2.13). Catalysed by fructose-bisphosphate aldolase, class I: SAMIE_1008580.
5. Glycerone phosphate <=> D-Glyceraldehyde 3-phosphate. D-Glyceraldehyde 3-phosphate <=> Glycerone phosphate (R01015, EC 5.3.1.1). Catalysed by triosephosphate isomerase (TIM): SAMIE_1005440.
6. D-Glyceraldehyde 3-phosphate <=> 3-Phospho-D-glyceroyl phosphate. D-Glyceraldehyde 3-phosphate + Orthophosphate + NAD+ <=> 3-Phospho-D-glyceroyl phosphate + NADH + H+ (R01061, EC 1.2.1.12). Catalysed by glyceraldehyde 3-phosphate dehydrogenase (phosphorylating): SAMIE_1008560.
7. 3-Phospho-D-glyceroyl phosphate <=> 3-Phospho-D-glycerate. ATP + 3-Phospho-D-glycerate <=> ADP + 3-Phospho-D-glyceroyl phosphate (R01512, EC 2.7.2.3). Catalysed by phosphoglycerate kinase: SAMIE_1008570.
8. 3-Phospho-D-glycerate <=> 2-Phospho-D-glycerate. 2-Phospho-D-glycerate <=> 3-Phospho-D-glycerate (R01518, EC 5.4.2.11). Catalysed by 2,3-bisphosphoglycerate-dependent phosphoglycerate mutase: SAMIE_1005670; 2,3-bisphosphoglycerate-dependent phosphoglycerate mutase: SAMIE_1000590, SAMIE_2000290, SAMIE_5000280, SAMIE_6000160.
9. 2-Phospho-D-glycerate <=> Phosphoenolpyruvate. 2-Phospho-D-glycerate <=> Phosphoenolpyruvate + H2O (R00658, EC 4.2.1.11). Catalysed by enolase 1/2/3: SAMIE_1014830.
10. Phosphoenolpyruvate <=> Pyruvate. ATP + Pyruvate <=> ADP + Phosphoenolpyruvate (R00200, EC 2.7.1.40). Catalysed by pyruvate kinase: SAMIE_1020920.

Reaction sequence 8
1. L-Aspartate <=> 4-Phospho-L-aspartate. ATP + L-Aspartate <=> ADP + 4-Phospho-L-aspartate (R00480, EC 2.7.2.4). Catalysed by aspartate kinase: SAMIE_1022020.
2. 4-Phospho-L-aspartate <=> L-Aspartate 4-semialdehyde. L-Aspartate 4-semialdehyde + Orthophosphate + NADP+ <=> 4-Phospho-L-aspartate + NADPH + H+ (R02291, EC 1.2.1.11). Catalysed by aspartate-semialdehyde dehydrogenase: SAMIE_1012800.
3. L-Aspartate 4-semialdehyde <=> (2S,4S)-4-Hydroxy-2,3,4,5-tetrahydrodipicolinate. L-Aspartate 4-semialdehyde + Pyruvate <=> (2S,4S)-4-Hydroxy-2,3,4,5-tetrahydrodipicolinate + H2O (R10147, EC 4.3.3.7). Catalysed by 4-hydroxy-tetrahydrodipicolinate synthase: SAMIE_1033360.
4. (2S,4S)-4-Hydroxy-2,3,4,5-tetrahydrodipicolinate <=> 2,3,4,5-Tetrahydrodipicolinate. 2,3,4,5-Tetrahydrodipicolinate + NAD+ + H2O <=> (2S,4S)-4-Hydroxy-2,3,4,5-tetrahydrodipicolinate + NADH + H+ (R04198, EC 1.17.1.8). Catalysed by 4-hydroxy-tetrahydrodipicolinate reductase: SAMIE_1013590. Alternatively: 2,3,4,5-Tetrahydrodipicolinate + NADP+ + H2O <=> (2S,4S)-4-Hydroxy-2,3,4,5-tetrahydrodipicolinate + NADPH + H+ (R04199, EC 1.17.1.8). Catalysed by 4-hydroxy-tetrahydrodipicolinate reductase: SAMIE_1013590.
5. 2,3,4,5-Tetrahydrodipicolinate <=> N-Succinyl-2-L-amino-6-oxoheptanedioate. Succinyl-CoA + 2,3,4,5-Tetrahydrodipicolinate + H2O <=> CoA + N-Succinyl-2-L-amino-6-oxoheptanedioate (R04365, EC 2.3.1.117). Catalysed by 2,3,4,5-tetrahydropyridine-2,6-dicarboxylate N-succinyltransferase: SAMIE_1035630.
6. N-Succinyl-2-L-amino-6-oxoheptanedioate <=> N-Succinyl-LL-2,6-diaminoheptanedioate. N-Succinyl-LL-2,6-diaminoheptanedioate + 2-Oxoglutarate <=> N-Succinyl-2-L-amino-6-oxoheptanedioate + L-Glutamate (R04475, EC 2.6.1.17). Catalysed by acetylornithine/N-succinyldiaminopimelate aminotransferase: SAMIE_1024050, SAMIE_1035230; N-succinyldiaminopimelate aminotransferase: SAMIE_1025720.
7. N-Succinyl-LL-2,6-diaminoheptanedioate <=> LL-2,6-Diaminoheptanedioate. N-Succinyl-LL-2,6-diaminoheptanedioate + H2O <=> Succinate + LL-2,6-Diaminoheptanedioate (R02734, EC 3.5.1.18). Catalysed by succinyl-diaminopimelate desuccinylase: SAMIE_1000130.
8. LL-2,6-Diaminoheptanedioate <=> meso-2,6-Diaminoheptanedioate (R02735, EC 5.1.1.7). Catalysed by diaminopimelate epimerase: SAMIE_1022310.
9. meso-2,6-Diaminoheptanedioate <=> L-Lysine. meso-2,6-Diaminoheptanedioate <=> L-Lysine + CO2 (R00451, EC 4.1.1.20). Catalysed by diaminopimelate decarboxylase: SAMIE_1009860, SAMIE_1021560.

Reaction sequence 9
1. Cob(II)yrinate a,c diamide <=> Adenosyl cobyrinate a,c diamide. 2 ATP + 2 Cob(II)yrinate a,c diamide + [Reduced NADPH---hemoprotein reductase] <=> 2 Triphosphate + 2 Adenosyl cobyrinate a,c diamide + [Oxidized NADPH---hemoprotein reductase] (R12184, EC 2.5.1.17). Catalysed by cob(I)alamin adenosyltransferase: SAMIE_1000930; cob(I)alamin adenosyltransferase: SAMIE_1026640.
2. Adenosyl cobyrinate a,c diamide <=> Adenosyl cobyrinate hexaamide. Adenosyl cobyrinate a,c diamide + 4 L-Glutamine + 4 ATP + 4 H2O <=> Adenosyl cobyrinate hexaamide + 4 L-Glutamate + 4 Orthophosphate + 4 ADP (R05225, EC 6.3.5.10). Catalysed by adenosylcobyric acid synthase: SAMIE_1026730.
3. Adenosyl cobyrinate hexaamide <=> Adenosyl cobinamide. ATP + Adenosyl cobyrinate hexaamide + (R)-1-Aminopropan-2-ol <=> ADP + Orthophosphate + Adenosyl cobinamide (R07302, EC 6.3.1.10). Catalysed by cobalamin biosynthesis protein CobC: SAMIE_1026710; adenosylcobinamide-phosphate synthase: SAMIE_1026720.
4. Adenosyl cobinamide <=> Adenosyl cobinamide phosphate. Adenosyl cobinamide + ATP <=> Adenosyl cobinamide phosphate + ADP (R05221, EC 2.7.1.156). Catalysed by adenosylcobinamide kinase / adenosylcobinamide-phosphate guanylyltransferase: SAMIE_1026740. Alternatively: Adenosyl cobinamide + GTP <=> Adenosyl cobinamide phosphate + GDP (R06558, EC 2.7.1.156). Catalysed by adenosylcobinamide kinase / adenosylcobinamide-phosphate guanylyltransferase: SAMIE_1026740.
  Alternative to steps 3-4: Adenosyl cobyrinate hexaamide <=> Adenosyl cobinamide phosphate. Adenosyl cobyrinate hexaamide + D-1-Aminopropan-2-ol O-phosphate + ATP <=> Adenosyl cobinamide phosphate + ADP + Orthophosphate (R06529, EC 6.3.1.10). Catalysed by cobalamin biosynthesis protein CobC: SAMIE_1026710; adenosylcobinamide-phosphate synthase: SAMIE_1026720.
5. Adenosyl cobinamide phosphate <=> Adenosine-GDP-cobinamide. Adenosyl cobinamide phosphate + GTP <=> Adenosine-GDP-cobinamide + Diphosphate (R05222, EC 2.7.7.62). Catalysed by adenosylcobinamide kinase / adenosylcobinamide-phosphate guanylyltransferase: SAMIE_1026740.
6. New starting compound: Dimethylbenzimidazole <=> N1-(5-Phospho-alpha-D-ribosyl)-5,6-dimethylbenzimidazole. Nicotinate D-ribonucleotide + Dimethylbenzimidazole <=> Nicotinate + N1-(5-Phospho-alpha-D-ribosyl)-5,6-dimethylbenzimidazole + H+ (R04148, EC 2.4.2.21). Catalysed by nicotinate-nucleotide--dimethylbenzimidazole phosphoribosyltransferase: SAMIE_1026680.
7. N1-(5-Phospho-alpha-D-ribosyl)-5,6-dimethylbenzimidazole <=> alpha-Ribazole. N1-(5-Phospho-alpha-D-ribosyl)-5,6-dimethylbenzimidazole + H2O <=> alpha-Ribazole + Orthophosphate (R04594, EC 3.1.3.73). Catalysed by alpha-ribazole phosphatase: SAMIE_1026690.
8. Adenosine-GDP-cobinamide + alpha-Ribazole <=> Cobamide coenzyme. Cobamide coenzyme + GMP <=> Adenosine-GDP-cobinamide + alpha-Ribazole (R05223, EC 2.7.8.26). Catalysed by adenosylcobinamide-GDP ribazoletransferase: SAMIE_1026700.

Reaction sequence 10
1. ADP <=> dADP. dADP + Thioredoxin disulfide + H2O <=> Thioredoxin + ADP (R02017, EC 1.17.4.1). Catalysed by ribonucleoside-diphosphate reductase alpha chain: SAMIE_1027520; ribonucleoside-diphosphate reductase beta chain: SAMIE_1027500.
2. dADP <=> dATP. ATP + dADP <=> ADP + dATP (R01137, EC 2.7.4.6). Catalysed by nucleoside-diphosphate kinase: SAMIE_1019550.
3. New starting compound: GDP <=> dGDP. dGDP + Thioredoxin disulfide + H2O <=> GDP + Thioredoxin (R02019, EC 1.17.4.1). Catalysed by ribonucleoside-diphosphate reductase alpha chain: SAMIE_1027520; ribonucleoside-diphosphate reductase beta chain: SAMIE_1027500.
4. dGDP <=> dGTP. ATP + dGDP <=> ADP + dGTP (R01857, EC 2.7.4.6). Catalysed by nucleoside-diphosphate kinase: SAMIE_1019550.
5. New starting compound: CDP <=> dCDP. dCDP + Thioredoxin disulfide + H2O <=> Thioredoxin + CDP (R02024, EC 1.17.4.1). Catalysed by ribonucleoside-diphosphate reductase alpha chain: SAMIE_1027520; ribonucleoside-diphosphate reductase beta chain: SAMIE_1027500.
6. dCDP <=> dCTP. ATP + dCDP <=> ADP + dCTP (R02326, EC 2.7.4.6). Catalysed by nucleoside-diphosphate kinase: SAMIE_1019550.
7. New starting compound: UDP <=> dUDP. dUDP + Thioredoxin disulfide + H2O <=> Thioredoxin + UDP (R02018, EC 1.17.4.1). Catalysed by ribonucleoside-diphosphate reductase alpha chain: SAMIE_1027520; ribonucleoside-diphosphate reductase beta chain: SAMIE_1027500.
8. dUDP <=> dUTP. ATP + dUDP <=> ADP + dUTP (R02331, EC 2.7.4.6). Catalysed by nucleoside-diphosphate kinase: SAMIE_1019550.

Reaction sequence 11
1. Oxaloacetate <=> Phosphoenolpyruvate. ATP + Oxaloacetate <=> ADP + Phosphoenolpyruvate + CO2 (R00341, EC 4.1.1.49). Catalysed by phosphoenolpyruvate carboxykinase (ATP): SAMIE_1011360, SAMIE_1022170, SAMIE_2000530.
2. Phosphoenolpyruvate <=> 2-Phospho-D-glycerate. Reaction R00658 (SAMIE_1014830), as in step 9 of reaction sequence 7.
3. 2-Phospho-D-glycerate <=> 3-Phospho-D-glycerate. Reaction R01518 (SAMIE_1005670, SAMIE_1000590, SAMIE_2000290, SAMIE_5000280, SAMIE_6000160), as in step 8 of reaction sequence 7.
4. 3-Phospho-D-glycerate <=> 3-Phospho-D-glyceroyl phosphate. Reaction R01512 (SAMIE_1008570), as in step 7 of reaction sequence 7.
5. 3-Phospho-D-glyceroyl phosphate <=> D-Glyceraldehyde 3-phosphate. Reaction R01061 (SAMIE_1008560), as in step 6 of reaction sequence 7.
6. D-Glyceraldehyde 3-phosphate <=> Glycerone phosphate. Reaction R01015 (SAMIE_1005440), as in step 5 of reaction sequence 7.
7. Glycerone phosphate + D-Glyceraldehyde 3-phosphate <=> D-Fructose 1,6-bisphosphate. Reaction R01068 (SAMIE_1008580), as in step 4 of reaction sequence 7.
8. D-Fructose 1,6-bisphosphate <=> D-Fructose 6-phosphate. D-Fructose 1,6-bisphosphate + H2O <=> D-Fructose 6-phosphate + Orthophosphate (R00762, EC 3.1.3.11). Catalysed by fructose-1,6-bisphosphatase I: SAMIE_1009400; fructose-1,6-bisphosphatase II / sedoheptulose-1,7-bisphosphatase: SAMIE_1025690.

Reaction sequence 12
1. Phosphoenolpyruvate + D-Erythrose 4-phosphate <=> 2-Dehydro-3-deoxy-D-arabino-heptonate 7-phosphate. Phosphoenolpyruvate + D-Erythrose 4-phosphate + H2O <=> 2-Dehydro-3-deoxy-D-arabino-heptonate 7-phosphate + Orthophosphate (R01826, EC 2.5.1.54). Catalysed by 3-deoxy-7-phosphoheptulonate synthase: SAMIE_1035940.
2. 2-Dehydro-3-deoxy-D-arabino-heptonate 7-phosphate <=> 3-Dehydroquinate. 2-Dehydro-3-deoxy-D-arabino-heptonate 7-phosphate <=> 3-Dehydroquinate + Orthophosphate (R03083, EC 4.2.3.4). Catalysed by 3-dehydroquinate synthase: SAMIE_1009630.
3. 3-Dehydroquinate <=> 3-Dehydroshikimate. 3-Dehydroquinate <=> 3-Dehydroshikimate + H2O (R03084, EC 4.2.1.10). Catalysed by 3-dehydroquinate dehydratase II: SAMIE_1000290.
4. 3-Dehydroshikimate <=> Shikimate. Shikimate + NADP+ <=> 3-Dehydroshikimate + NADPH + H+ (R02413, EC 1.1.1.25). Catalysed by shikimate dehydrogenase: SAMIE_1028830.
5. Shikimate <=> Shikimate 3-phosphate. ATP + Shikimate <=> ADP + Shikimate 3-phosphate (R02412, EC 2.7.1.71). Catalysed by shikimate kinase: SAMIE_1009640.
6. Shikimate 3-phosphate <=> 5-O-(1-Carboxyvinyl)-3-phosphoshikimate. Phosphoenolpyruvate + Shikimate 3-phosphate <=> Orthophosphate + 5-O-(1-Carboxyvinyl)-3-phosphoshikimate (R03460, EC 2.5.1.19). Catalysed by 3-phosphoshikimate 1-carboxyvinyltransferase: SAMIE_1013650.
7. 5-O-(1-Carboxyvinyl)-3-phosphoshikimate <=> Chorismate. 5-O-(1-Carboxyvinyl)-3-phosphoshikimate <=> Chorismate + Orthophosphate (R01714, EC 4.2.3.5). Catalysed by chorismate synthase: SAMIE_1035810.

Reaction sequence 13 (genes listed for only part of it)
1. Acetyl-CoA + Oxaloacetate <=> Citrate. Reaction R00351 (SAMIE_1013360, SAMIE_1033830), as in step 1 of reaction sequence 4.
2. Citrate <=> cis-Aconitate. Reaction R01325 (SAMIE_1003690), as in step 2 of reaction sequence 4.
3. cis-Aconitate <=> Isocitrate. Reaction R01900 (SAMIE_1003690), as in step 2 of reaction sequence 4.
4. Isocitrate <=> Glyoxylate. Isocitrate <=> Succinate + Glyoxylate (R00479, EC 4.1.3.1). Catalysed by isocitrate/methylisocitrate lyase: SAMIE_1021110.
5. Acetyl-CoA + Glyoxylate <=> (S)-Malate. (S)-Malate + CoA <=> Acetyl-CoA + H2O + Glyoxylate (R00472, EC 2.3.3.9). Catalysed by malate synthase: SAMIE_1013740. Alternatively: L-Malyl-CoA <=> Acetyl-CoA + Glyoxylate (R00473). No gene is listed for this reaction. Then: L-Malyl-CoA + H2O <=> (S)-Malate + CoA (R10612, EC 3.1.2.30). Catalysed by (3S)-malyl-CoA thioesterase: SAMIE_1022050.
6. (S)-Malate <=> Oxaloacetate. Reaction R00342 (SAMIE_1003580), as in step 10 of reaction sequence 4.

Reaction sequence 14
1. D-Fructose 6-phosphate <=> D-Glucosamine 6-phosphate. L-Glutamine + D-Fructose 6-phosphate <=> L-Glutamate + D-Glucosamine 6-phosphate (R00768, EC 2.6.1.16). Catalysed by glutamine---fructose-6-phosphate transaminase (isomerizing): SAMIE_1009460.
2. D-Glucosamine 6-phosphate <=> alpha-D-Glucosamine 1-phosphate. alpha-D-Glucosamine 1-phosphate <=> D-Glucosamine 6-phosphate (R02060, EC 5.4.2.10). Catalysed by phosphoglucosamine mutase: SAMIE_1019680.
3. alpha-D-Glucosamine 1-phosphate <=> N-Acetyl-alpha-D-glucosamine 1-phosphate. Acetyl-CoA + alpha-D-Glucosamine 1-phosphate <=> CoA + N-Acetyl-alpha-D-glucosamine 1-phosphate (R05332, EC 2.3.1.157). Catalysed by bifunctional UDP-N-acetylglucosamine pyrophosphorylase / glucosamine-1-phosphate N-acetyltransferase: SAMIE_1009440.
4. N-Acetyl-alpha-D-glucosamine 1-phosphate <=> UDP-N-acetyl-alpha-D-glucosamine. UTP + N-Acetyl-alpha-D-glucosamine 1-phosphate <=> Diphosphate + UDP-N-acetyl-alpha-D-glucosamine (R00416, EC 2.7.7.23). Catalysed by bifunctional UDP-N-acetylglucosamine pyrophosphorylase / glucosamine-1-phosphate N-acetyltransferase: SAMIE_1009440.
5. UDP-N-acetyl-alpha-D-glucosamine <=> UDP-N-acetyl-3-(1-carboxyvinyl)-D-glucosamine. Phosphoenolpyruvate + UDP-N-acetyl-alpha-D-glucosamine <=> UDP-N-acetyl-3-(1-carboxyvinyl)-D-glucosamine + Orthophosphate (R00660, EC 2.5.1.7). Catalysed by UDP-N-acetylglucosamine 1-carboxyvinyltransferase: SAMIE_1000970.
6. UDP-N-acetyl-3-(1-carboxyvinyl)-D-glucosamine <=> UDP-N-acetylmuramate. UDP-N-acetylmuramate + NAD+ <=> UDP-N-acetyl-3-(1-carboxyvinyl)-D-glucosamine + NADH + H+ (R03191, EC 1.3.1.98). Catalysed by UDP-N-acetylmuramate dehydrogenase: SAMIE_1019950. Alternatively: UDP-N-acetylmuramate + NADP+ <=> UDP-N-acetyl-3-(1-carboxyvinyl)-D-glucosamine + NADPH + H+ (R03192, EC 1.3.1.98). Catalysed by UDP-N-acetylmuramate dehydrogenase: SAMIE_1019950.

Reaction sequence 15
1. Chorismate <=> Anthranilate. Chorismate + Ammonia <=> Anthranilate + Pyruvate + H2O (R00985, EC 4.1.3.27). Catalysed by anthranilate synthase component I: SAMIE_1005420; anthranilate synthase component II: SAMIE_1013280. Alternatively: Chorismate + L-Glutamine <=> Anthranilate + Pyruvate + L-Glutamate (R00986, EC 4.1.3.27). Catalysed by anthranilate synthase component I: SAMIE_1005420; anthranilate synthase component II: SAMIE_1013280.
2. Anthranilate <=> N-(5-Phospho-D-ribosyl)anthranilate. N-(5-Phospho-D-ribosyl)anthranilate + Diphosphate <=> Anthranilate + 5-Phospho-alpha-D-ribose 1-diphosphate (R01073, EC 2.4.2.18). Catalysed by anthranilate phosphoribosyltransferase: SAMIE_1013290.
3. N-(5-Phospho-D-ribosyl)anthranilate <=> 1-(2-Carboxyphenylamino)-1-deoxy-D-ribulose 5-phosphate (R03509, EC 5.3.1.24). Catalysed by phosphoribosylanthranilate isomerase: SAMIE_1008230.
4. 1-(2-Carboxyphenylamino)-1-deoxy-D-ribulose 5-phosphate <=> Indoleglycerol phosphate. 1-(2-Carboxyphenylamino)-1-deoxy-D-ribulose 5-phosphate <=> Indoleglycerol phosphate + CO2 + H2O (R03508, EC 4.1.1.48). Catalysed by indole-3-glycerol phosphate synthase: SAMIE_1013300.
5. Indoleglycerol phosphate <=> L-Tryptophan. L-Serine + Indoleglycerol phosphate <=> L-Tryptophan + D-Glyceraldehyde 3-phosphate + H2O (R02722, EC 4.2.1.20). Catalysed by tryptophan synthase alpha chain: SAMIE_1008210; tryptophan synthase beta chain: SAMIE_1008220.

Reaction sequence 16
1. L-Aspartate <=> 4-Phospho-L-aspartate. Reaction R00480 (SAMIE_1022020), as in step 1 of reaction sequence 8.
2. 4-Phospho-L-aspartate <=> L-Aspartate 4-semialdehyde. Reaction R02291 (SAMIE_1012800), as in step 2 of reaction sequence 8.
3. L-Aspartate 4-semialdehyde <=> L-Homoserine. L-Homoserine + NAD+ <=> L-Aspartate 4-semialdehyde + NADH + H+ (R01773, EC 1.1.1.3). Catalysed by homoserine dehydrogenase: SAMIE_1025680. Alternatively: L-Homoserine + NADP+ <=> L-Aspartate 4-semialdehyde + NADPH + H+ (R01775, EC 1.1.1.3). Catalysed by homoserine dehydrogenase: SAMIE_1025680.
4. L-Homoserine <=> O-Phospho-L-homoserine. ATP + L-Homoserine <=> ADP + O-Phospho-L-homoserine (R01771, EC 2.7.1.39). Catalysed by homoserine kinase type II: SAMIE_1020190.
5. O-Phospho-L-homoserine <=> L-Threonine. O-Phospho-L-homoserine + H2O <=> L-Threonine + Orthophosphate (R01466, EC 4.2.3.1). Catalysed by threonine synthase: SAMIE_1033260.

Reaction sequence 17 (genes listed for only part of it)
1. Geranylgeranyl diphosphate <=> Prephytoene diphosphate. 2 Geranylgeranyl diphosphate <=> Diphosphate + Prephytoene diphosphate (R02065, EC 2.5.1.32). Catalysed by 15-cis-phytoene synthase: SAMIE_1000640.
2. Prephytoene diphosphate <=> 15-cis-Phytoene. Prephytoene diphosphate <=> Diphosphate + 15-cis-Phytoene (R04218, EC 2.5.1.32). Catalysed by 15-cis-phytoene synthase: SAMIE_1000640.
3. 15-cis-Phytoene <=> 15,9'-dicis-Phytofluene. Reaction R09653. No gene is listed for this step.
4. 15,9'-dicis-Phytofluene <=> 9,15,9'-tricis-zeta-Carotene. Reaction R09654. No gene is listed for this step.
5. 9,15,9'-tricis-zeta-Carotene <=> 9,9'-dicis-zeta-Carotene. Reaction R09655. No gene is listed for this step.
6. 9,9'-dicis-zeta-Carotene <=> 7,9,9'-tricis-Neurosporene. Reaction R09656. No gene is listed for this step.
7. 7,9,9'-tricis-Neurosporene <=> 7,9,7',9'-tetracis-Lycopene. Reaction R09658. No gene is listed for this step.
8. 7,9,7',9'-tetracis-Lycopene <=> Lycopene. Reaction R07512. No gene is listed for this step.
9. From the product of step 2: 15-cis-Phytoene <=> all-trans-Phytofluene. 15-cis-Phytoene + Acceptor <=> all-trans-Phytofluene + Reduced acceptor (R09692, EC 1.3.99.28, 1.3.99.29, 1.3.99.31). Catalysed by phytoene desaturase: SAMIE_1000620.
10. all-trans-Phytofluene <=> all-trans-zeta-Carotene. all-trans-Phytofluene + Acceptor <=> all-trans-zeta-Carotene + Reduced acceptor (R04787, EC 1.3.99.28, 1.3.99.29, 1.3.99.31). Catalysed by phytoene desaturase: SAMIE_1000620.
11. all-trans-zeta-Carotene <=> all-trans-Neurosporene. all-trans-zeta-Carotene + Reduced acceptor + Oxygen <=> all-trans-Neurosporene + 2 H2O + Acceptor (R04798, EC 1.3.99.26, 1.3.99.28, 1.3.99.31). Catalysed by phytoene desaturase: SAMIE_1000620.
12. all-trans-Neurosporene <=> Lycopene. all-trans-Neurosporene + Reduced acceptor + Oxygen <=> Lycopene + Acceptor + 2 H2O (R04800, EC 1.3.99.26, 1.3.99.31). Catalysed by phytoene desaturase: SAMIE_1000620.

Reaction sequence 18
1. D-Glucose 1-phosphate <=> ADP-glucose. ATP + D-Glucose 1-phosphate <=> Diphosphate + ADP-glucose (R00948, EC 2.7.7.27). Catalysed by glucose-1-phosphate adenylyltransferase: SAMIE_1014480.
2. ADP-glucose <=> Amylose. ADP-glucose + Amylose <=> ADP + Amylose (R02421, EC 2.4.1.21). Catalysed by starch synthase: SAMIE_1014470.
3. Amylose <=> Starch (R02110, EC 2.4.1.18). Catalysed by 1,4-alpha-glucan branching enzyme: SAMIE_1014490.
4. Starch <=> Maltodextrin. Starch + n H2O <=> (n+1) Maltodextrin (R11261, EC 3.2.1.68). Catalysed by isoamylase: SAMIE_1004180.
5. Maltodextrin <=> 1-alpha-D-[(1->4)-alpha-D-Glucosyl](n-1)-alpha-D-glucopyranoside (R01824, EC 5.4.99.15). Catalysed by (1->4)-alpha-D-glucan 1-alpha-D-glucosylmutase: SAMIE_1004160.
6. 1-alpha-D-[(1->4)-alpha-D-Glucosyl](n-1)-alpha-D-glucopyranoside <=> alpha,alpha-Trehalose. 1-alpha-D-[(1->4)-alpha-D-Glucosyl](n-1)-alpha-D-glucopyranoside + H2O <=> alpha,alpha-Trehalose + Maltodextrin (R11256, EC 3.2.1.141). Catalysed by maltooligosyltrehalose trehalohydrolase: SAMIE_1004170.

Reaction sequence 19
1. UDP <=> dUDP. Reaction R02018 (SAMIE_1027520, SAMIE_1027500), as in step 7 of reaction sequence 10.
2. dUDP <=> dUTP. Reaction R02331 (SAMIE_1019550), as in step 8 of reaction sequence 10.
3. dUTP <=> dUMP. dUTP + H2O <=> dUMP + Diphosphate (R02100, EC 3.6.1.23). Catalysed by dUTP diphosphatase: SAMIE_1036090.
4. dUMP <=> dTMP. dUMP + 5,10-Methylenetetrahydrofolate <=> Dihydrofolate + dTMP (R02101, EC 2.1.1.45). Catalysed by thymidylate synthase: SAMIE_1008470.
5. dTMP <=> dTDP. ATP + dTMP <=> ADP + dTDP (R02094, EC 2.7.4.9). Catalysed by dTMP kinase: SAMIE_1013050.
6. dTDP <=> dTTP. ATP + dTDP <=> ADP + dTTP (R02093, EC 2.7.4.6). Catalysed by nucleoside-diphosphate kinase: SAMIE_1019550.

Reaction sequence 20
1. L-Glutamate <=> N-Acetyl-L-glutamate. Acetyl-CoA + L-Glutamate <=> CoA + N-Acetyl-L-glutamate (R00259, EC 2.3.1.1). Catalysed by glutamate N-acetyltransferase / amino-acid N-acetyltransferase: SAMIE_1012970.
2. N-Acetyl-L-glutamate <=> N-Acetyl-L-glutamate 5-phosphate. ATP + N-Acetyl-L-glutamate <=> ADP + N-Acetyl-L-glutamate 5-phosphate (R02649, EC 2.7.2.8). Catalysed by acetylglutamate kinase: SAMIE_1021700.
3. N-Acetyl-L-glutamate 5-phosphate <=> N-Acetyl-L-glutamate 5-semialdehyde. N-Acetyl-L-glutamate 5-semialdehyde + Orthophosphate + NADP+ <=> N-Acetyl-L-glutamate 5-phosphate + NADPH + H+ (R03443, EC 1.2.1.38). Catalysed by N-acetyl-gamma-glutamyl-phosphate reductase: SAMIE_1016760.
4. N-Acetyl-L-glutamate 5-semialdehyde <=> N-Acetylornithine. N-Acetylornithine + 2-Oxoglutarate <=> N-Acetyl-L-glutamate 5-semialdehyde + L-Glutamate (R02283, EC 2.6.1.11). Catalysed by acetylornithine/N-succinyldiaminopimelate aminotransferase: SAMIE_1024050, SAMIE_1035230.
5. N-Acetylornithine <=> L-Ornithine. N-Acetylornithine + L-Glutamate <=> L-Ornithine + N-Acetyl-L-glutamate (R02282, EC 2.3.1.35). Catalysed by glutamate N-acetyltransferase / amino-acid N-acetyltransferase: SAMIE_1012970.

Reaction sequence 21
1. IMP <=> Xanthosine 5'-phosphate. IMP + NAD+ + H2O <=> Xanthosine 5'-phosphate + NADH + H+ (R01130, EC 1.1.1.205). Catalysed by IMP dehydrogenase: SAMIE_1002220.
2. Xanthosine 5'-phosphate <=> GMP. ATP + Xanthosine 5'-phosphate + Ammonia <=> AMP + Diphosphate + GMP (R01230, EC 6.3.5.2). Catalysed by GMP synthase (glutamine-hydrolysing): SAMIE_1002730, SAMIE_1003700, SAMIE_1035180, SAMIE_1035370. Alternatively: ATP + Xanthosine 5'-phosphate + L-Glutamine + H2O <=> AMP + Diphosphate + GMP + L-Glutamate (R01231, EC 6.3.5.2). Catalysed by GMP synthase (glutamine-hydrolysing): SAMIE_1002730, SAMIE_1003700, SAMIE_1035180, SAMIE_1035370.
3. GMP <=> GDP. ATP + GMP <=> ADP + GDP (R00332, EC 2.7.4.8). Catalysed by guanylate kinase: SAMIE_1024790.
4. GDP <=> GTP. ATP + GDP <=> ADP + GTP (R00330, EC 2.7.4.6). Catalysed by nucleoside-diphosphate kinase: SAMIE_1019550.

Reaction sequence 22
1. UMP <=> UDP. ATP + UMP <=> ADP + UDP (R00158, EC 2.7.4.22). Catalysed by uridylate kinase: SAMIE_1009530.
2. UDP <=> UTP. ATP + UDP <=> ADP + UTP (R00156, EC 2.7.4.6). Catalysed by nucleoside-diphosphate kinase: SAMIE_1019550.
3. UTP <=> CTP. ATP + UTP + Ammonia <=> ADP + Orthophosphate + CTP (R00571, EC 6.3.4.2). Catalysed by CTP synthase: SAMIE_1005460. Alternatively: ATP + UTP + L-Glutamine + H2O <=> ADP + Orthophosphate + CTP + L-Glutamate (R00573, EC 6.3.4.2). Catalysed by CTP synthase: SAMIE_1005460.
4. CTP <=> CDP. ATP + CDP <=> ADP + CTP (R00570, EC 2.7.4.6). Catalysed by nucleoside-diphosphate kinase: SAMIE_1019550.

Reaction sequence 23
1. L-Aspartate <=> Iminoaspartate. L-Aspartate + Oxygen <=> Iminoaspartate + Hydrogen peroxide (R00481, EC 1.4.3.16). Catalysed by L-aspartate oxidase: SAMIE_1002170.
2. Iminoaspartate <=> Quinolinate. Quinolinate + 2 H2O + Orthophosphate <=> Iminoaspartate + Glycerone phosphate (R04292, EC 2.5.1.72). Catalysed by quinolinate synthase: SAMIE_1021350.
3. Quinolinate <=> Nicotinate D-ribonucleotide. Nicotinate D-ribonucleotide + Diphosphate + CO2 <=> Quinolinate + 5-Phospho-alpha-D-ribose 1-diphosphate (R03348, EC 2.4.2.19). Catalysed by nicotinate-nucleotide pyrophosphorylase (carboxylating): SAMIE_1021330.
4. Nicotinate D-ribonucleotide <=> Deamino-NAD+. ATP + Nicotinate D-ribonucleotide <=> Diphosphate + Deamino-NAD+ (R03005, EC 2.7.7.18). Catalysed by nicotinate-nucleotide adenylyltransferase: SAMIE_1025750.
5. Deamino-NAD+ <=> NAD+. ATP + Deamino-NAD+ + Ammonia <=> AMP + Diphosphate + NAD+ (R00189, EC 6.3.1.5). Catalysed by NAD+ synthase: SAMIE_1028190.

Reaction sequence 24
1. D-Fructose 6-phosphate + D-Glyceraldehyde 3-phosphate <=> D-Erythrose 4-phosphate + D-Xylulose 5-phosphate (R01067, EC 2.2.1.1). Catalysed by transketolase: SAMIE_1008550.
2. D-Erythrose 4-phosphate + D-Fructose 6-phosphate <=> Sedoheptulose 7-phosphate + D-Glyceraldehyde 3-phosphate. Sedoheptulose 7-phosphate + D-Glyceraldehyde 3-phosphate <=> D-Erythrose 4-phosphate + D-Fructose 6-phosphate (R08575, EC 2.2.1.2). Catalysed by transaldolase: SAMIE_1018240.
3. Sedoheptulose 7-phosphate + D-Glyceraldehyde 3-phosphate <=> D-Ribose 5-phosphate + D-Xylulose 5-phosphate (R01641, EC 2.2.1.1). Catalysed by transketolase: SAMIE_1008550.
4. D-Xylulose 5-phosphate <=> D-Ribulose 5-phosphate. D-Ribulose 5-phosphate <=> D-Xylulose 5-phosphate (R01529, EC 5.1.3.1). Catalysed by ribulose-phosphate 3-epimerase: SAMIE_1027970.
5. D-Ribulose 5-phosphate <=> D-Ribose 5-phosphate. D-Ribose 5-phosphate <=> D-Ribulose 5-phosphate (R01056, EC 5.3.1.6). Catalysed by ribose 5-phosphate isomerase B: SAMIE_1012410.

Reaction sequence 25
1. Pantothenate <=> D-4'-Phosphopantothenate. ATP + Pantothenate <=> ADP + D-4'-Phosphopantothenate (R03018, EC 2.7.1.33). Catalysed by type III pantothenate kinase: SAMIE_1013970.
2. D-4'-Phosphopantothenate <=> (R)-4'-Phosphopantothenoyl-L-cysteine. CTP + D-4'-Phosphopantothenate + L-Cysteine <=> CMP + Diphosphate + (R)-4'-Phosphopantothenoyl-L-cysteine (R04231, EC 6.3.2.5). Catalysed by phosphopantothenoylcysteine decarboxylase / phosphopantothenate---cysteine ligase: SAMIE_1036100.
3. (R)-4'-Phosphopantothenoyl-L-cysteine <=> Pantetheine 4'-phosphate. (R)-4'-Phosphopantothenoyl-L-cysteine <=> Pantetheine 4'-phosphate + CO2 (R03269, EC 4.1.1.36). Catalysed by phosphopantothenoylcysteine decarboxylase / phosphopantothenate---cysteine ligase: SAMIE_1036100.
4. Pantetheine 4'-phosphate <=> Dephospho-CoA. ATP + Pantetheine 4'-phosphate <=> Diphosphate + Dephospho-CoA (R03035, EC 2.7.7.3). Catalysed by pantetheine-phosphate adenylyltransferase: SAMIE_1009770.
5. Dephospho-CoA <=> CoA. ATP + Dephospho-CoA <=> ADP + CoA (R00130, EC 2.7.1.24). Catalysed by dephospho-CoA kinase: SAMIE_1028840.

Reaction sequence 26
1. Pimeloyl-[acyl-carrier protein] <=> 8-Amino-7-oxononanoate. Pimeloyl-[acyl-carrier protein] + L-Alanine <=> 8-Amino-7-oxononanoate + Acyl-carrier protein + CO2 (R10124, EC 2.3.1.47). Catalysed by 8-amino-7-oxononanoate synthase: SAMIE_1026250.
2. New starting compound: Pimeloyl-CoA <=> 8-Amino-7-oxononanoate. Pimeloyl-CoA + L-Alanine <=> 8-Amino-7-oxononanoate + CoA + CO2 (R03210, EC 2.3.1.47). Catalysed by 8-amino-7-oxononanoate synthase: SAMIE_1026250.
3. 8-Amino-7-oxononanoate <=> 7,8-Diaminononanoate. S-Adenosyl-L-methionine + 8-Amino-7-oxononanoate <=> S-Adenosyl-4-methylthio-2-oxobutanoate + 7,8-Diaminononanoate (R03231, EC 2.6.1.62). Catalysed by adenosylmethionine---8-amino-7-oxononanoate aminotransferase: SAMIE_1026290.
4. 7,8-Diaminononanoate <=> Dethiobiotin. ATP + 7,8-Diaminononanoate + CO2 <=> ADP + Orthophosphate + Dethiobiotin (R03182, EC 6.3.3.3). Catalysed by dethiobiotin synthetase: SAMIE_1026260.
5. Dethiobiotin <=> Biotin. Dethiobiotin + Sulfur donor + 2 S-Adenosyl-L-methionine + 2 e- + 2 H+ <=> Biotin + 2 L-Methionine + 2 5'-Deoxyadenosine (R01078, EC 2.8.1.6). Catalysed by biotin synthase: SAMIE_1012660.

Reaction sequence 27
1. D-Glucose 1-phosphate <=> UDP-glucose. UTP + D-Glucose 1-phosphate <=> Diphosphate + UDP-glucose (R00289, EC 2.7.7.9). Catalysed by UTP--glucose-1-phosphate uridylyltransferase: SAMIE_1027910.
2. UDP-glucose <=> Amylose. UDP-glucose + Amylose <=> UDP + Amylose (R00292, EC 2.4.1.11). Catalysed by glycogen synthase: SAMIE_1025530.
3. From the substrate of step 1: D-Glucose 1-phosphate <=> ADP-glucose. Reaction R00948 (SAMIE_1014480), as in step 1 of reaction sequence 18.
4. ADP-glucose <=> Amylose. Reaction R02421 (SAMIE_1014470), as in step 2 of reaction sequence 18.
5. Amylose <=> Starch. Reaction R02110 (SAMIE_1014490), as in step 3 of reaction sequence 18.

Reaction sequence 28
1. GTP <=> (8S)-3',8-Cyclo-7,8-dihydroguanosine 5'-triphosphate. GTP + S-Adenosyl-L-methionine + Reduced acceptor <=> (8S)-3',8-Cyclo-7,8-dihydroguanosine 5'-triphosphate + 5'-Deoxyadenosine + L-Methionine + Acceptor (R09394, EC 4.1.99.22). Catalysed by GTP 3',8-cyclase: SAMIE_1015140.
2. (8S)-3',8-Cyclo-7,8-dihydroguanosine 5'-triphosphate <=> Precursor Z. (8S)-3',8-Cyclo-7,8-dihydroguanosine 5'-triphosphate + H2O <=> Precursor Z + Diphosphate (R11372, EC 4.6.1.17). Catalysed by cyclic pyranopterin monophosphate synthase: SAMIE_1013310.

This pathway is Metabolic pathways - Sphingobium amiense.
KEGG pathway sami01100
